Cardiolipin Biosynthesis CL(11:0/13:0/a-17:0/22:0) (SMP0608269)

Organism: Rattus norvegicus
Category: Metabolite Pathway / Metabolic
Propagated by homology from SMP0183735

Description
Cardiolipin (CL) is an important component of the inner mitochondrial membrane where it constitutes about 20% of the total lipid composition. It is essential for the optimal function of numerous enzymes that are involved in mitochondrial energy metabolism (Wikipedia). Cardiolipin biosynthesis occurs mainly in the mitochondria, but there also exists an alternative synthesis route for CDP-diacylglycerol that takes place in the endoplasmic reticulum. This second route may supplement this pathway. All membrane-localized enzymes are coloured dark green in the image. First, dihydroxyacetone phosphate (or glycerone phosphate) from glycolysis is used by the cytosolic enzyme glycerol-3-phosphate dehydrogenase [NAD(+)] to synthesize sn-glycerol 3-phosphate. Second, the mitochondrial outer membrane enzyme glycerol-3-phosphate acyltransferase esterifies an acyl-group to the sn-1 position of sn-glycerol 3-phosphate to form 1-acyl-sn-glycerol 3-phosphate (lysophosphatidic acid or LPA). Third, the enzyme 1-acyl-sn-glycerol-3-phosphate acyltransferase converts LPA into phosphatidic acid (PA or 1,2-diacyl-sn-glycerol 3-phosphate) by esterifying an acyl-group to the sn-2 position of the glycerol backbone. PA is then transferred to the inner mitochondrial membrane to continue cardiolipin synthesis. Fourth, magnesium-dependent phosphatidate cytidylyltransferase catalyzes the conversion of PA into CDP-diacylglycerol. Fifth, CDP-diacylglycerol--glycerol-3-phosphate 3-phosphatidyltransferase synthesizes phosphatidylglycerophosphate (PGP). Sixth, phosphatidylglycerophosphatase and protein-tyrosine phosphatase dephosphorylates PGP to form phosphatidylglycerol (PG). Last, cardiolipin synthase catalyzes the synthesis of cardiolipin by transferring a phosphatidyl group from a second CDP-diacylglycerol to PG. It requires a divalent metal cation cofactor.

References
PMID 15057822, PMID 22673903, PMID 15489334, PMID 15632090